BiGGr 562_28435: Biomass and maintenance functions
Organism: Escherichia coli (genome 562.28435)
4 reactions and 1 gene.

- ATP(4-) + H2O -> ADP(3-) + hydron + phosphate in the cytosol. ATP maintenance requirement (EC 3.6.1.15, 3.6.1.3, 3.6.1.5), no gene assigned. Rhea 13065.
- ATP(4-) + H2O -> ADP(3-) + hydron + phosphate in the cytosol. ATP maintenance requirement, encoded by DFLGBDMJ_01897. Rhea 13065.
- 0.000223 (6R)-10-formyltetrahydrofolate(2-) [cytosol] + 2.6e-05 di-mu-sulfido-diiron(2+) [cytosol] + 0.000223 3-(all-trans-octaprenyl)benzene-1,2-diol [cytosol] + 0.00026 tetra-mu3-sulfido-tetrairon(2+) [cytosol] + 0.000223 FAD [cytosol] + 0.013894 Two disacharide linked murein units, pentapeptide crosslinked tetrapeptide (A2pm->D-ala) (middle of chain) [periplasm] + 0.075214 Phosphatidylethanolamine (dihexadec-9enoyl, n-C16:1) [periplasm] + 0.513689 L-alanine [cytosol] + 0.000223 (S)-S-adenosyl-L-methionine [cytosol] + 0.295792 L-argininium(1+) [cytosol] + 0.241055 L-asparagine [cytosol] + 0.241055 L-aspartate(1-) [cytosol] + 75.5522 ATP(4-) [cytosol] + 2e-06 biotinate [cytosol] + 0.005205 calcium(2+) [cytosol] + 0.005205 chloride [cytosol] + 0.000576 coenzyme A(4-) [cytosol] + 2.5e-05 cobalt(2+) [cytosol] + 0.133508 CTP(4-) [cytosol] + 0.000709 copper(2+) [cytosol] + 0.09158 L-cysteine zwitterion [cytosol] + 0.026166 dATP(4-) [cytosol] + 0.027017 dCTP(4-) [cytosol] + 0.027017 dGTP(4-) [cytosol] + 0.026166 dTTP(4-) [cytosol] + 0.006715 iron(2+) [cytosol] + 0.007808 iron(3+) [cytosol] + 0.26316 L-glutamine [cytosol] + 0.26316 L-glutamate(1-) [cytosol] + 0.612638 glycine [cytosol] + 0.215096 GTP(4-) [cytosol] + 70.0288 H2O [cytosol] + 0.094738 L-histidine zwitterion [cytosol] + 0.290529 L-isoleucine zwitterion [cytosol] + 0.195193 potassium(1+) [cytosol] + 0.019456 (KDO)2-lipid IVA(6-) [extracellular space] + 0.450531 L-leucine zwitterion [cytosol] + 0.343161 L-lysinium(1+) [cytosol] + 0.153686 L-methionine [cytosol] + 0.008675 magnesium(2+) [cytosol] + 0.000223 (6R)-5,10-methylenetetrahydrofolate(2-) [cytosol] + 0.000691 manganese(2+) [cytosol] + 7e-06 molybdate [cytosol] + 0.001831 NAD(1-) [cytosol] + 0.000447 NADP(3-) [cytosol] + 0.013013 ammonium [cytosol] + 0.000323 nickel(2+) [cytosol] + 0.063814 1,2-dihexadecanoyl-sn-glycero-3-phosphoethanolamine zwitterion [periplasm] + 0.185265 L-phenylalanine zwitterion [cytosol] + 0.000223 ferroheme b(2-) [cytosol] + 0.221055 L-proline [cytosol] + 0.000223 pyridoxal 5'-phosphate(2-) [cytosol] + 0.000223 riboflavin [cytosol] + 0.215792 L-serine [cytosol] + 0.000223 siroheme(8-) [cytosol] + 0.004338 sulfate [cytosol] + 9.8e-05 succinyl-CoA(5-) [cytosol] + 0.000223 (6S)-5,6,7,8-tetrahydrofolate(2-) [cytosol] + 0.000223 thiamine(1+) diphosphate(3-) [cytosol] + 0.253687 L-threonine zwitterion [cytosol] + 0.056843 L-tryptophan zwitterion [cytosol] + 0.137896 L-tyrosine [cytosol] + 5.5e-05 ditrans,polycis-undecaprenyl diphosphate(3-) [cytosol] + 0.144104 UTP(4-) [cytosol] + 0.423162 L-valine zwitterion [cytosol] + 0.000341 zinc(2+) [cytosol] -> 75.3772 ADP(3-) [cytosol] + 75.3772 hydron [cytosol] + 75.3732 phosphate [cytosol] + 0.773903 diphosphate(3-) [cytosol]. Biomass reaction, no gene assigned.
- 0.000223 (6R)-10-formyltetrahydrofolate(2-) [cytosol] + 0.000223 2-demethylmenaquinol-8 [cytosol] + 2.5e-05 di-mu-sulfido-diiron(2+) [cytosol] + 0.000248 tetra-mu3-sulfido-tetrairon(2+) [cytosol] + 0.000223 5-Methyltetrahydrofolate [cytosol] + 0.002944 Cardiolipin (tetrahexadecanoyl, n-C16:0) [periplasm] + 0.00229 Cardiolipin (tetrahexadec-9-enoyl, n-C16:1) [periplasm] + 0.00118 Cardiolipin (tetraoctadec-11-enoyl, n-C18:1) [periplasm] + 0.008151 Core oligosaccharide lipid A [extracellular space] + 0.000223 FAD [cytosol] + 0.154187 Glycogen [cytosol] + 3e-06 Lipoate (protein bound) [cytosol] + 7e-06 Molybdopterin cytosine dinucleotide [cytosol] + 7e-06 Molybdopterin guanine dinucleotide [cytosol] + 0.001345 Two linked disacharide tripeptide murein units (uncrosslinked, middle of chain) [periplasm] + 0.000605 Two disacharide linked murein units, tripeptide crosslinked tetrapeptide (A2pm->D-ala) (middle of chain) [periplasm] + 0.005381 Two linked disacharide tetrapeptide murein units (uncrosslinked, middle of chain) [periplasm] + 0.005448 Two disacharide linked murein units, tetrapeptide corsslinked tetrapeptide (A2pm->D-ala) (middle of chain) [periplasm] + 0.000673 Three disacharide linked murein units (tetrapeptide crosslinked tetrapeptide (A2pm->D-ala) & tetrapeptide corsslinked tetrapeptide (A2pm->D-ala)) (middle of chain) [periplasm] + 0.03435 Phosphatidylethanolamine (dihexadec-9enoyl, n-C16:1) [periplasm] + 0.017704 Phosphatidylethanolamine (dioctadec-11-enoyl, n-C18:1) [periplasm] + 0.010599 Phosphatidylglycerol (dihexadecanoyl, n-C16:0) [periplasm] + 0.008244 Phosphatidylglycerol (dihexadec-9-enoyl, n-C16:1) [periplasm] + 0.004249 Phosphatidylglycerol (dioctadec-11-enoyl, n-C18:1) [periplasm] + 0.000279 acetyl-CoA(4-) [cytosol] + 0.000223 cobamamide [cytosol] + 0.499149 L-alanine [cytosol] + 0.000223 (S)-S-adenosyl-L-methionine [cytosol] + 0.28742 L-argininium(1+) [cytosol] + 0.234232 L-asparagine [cytosol] + 0.234232 L-aspartate(1-) [cytosol] + 75.5522 ATP(4-) [cytosol] + 2e-06 biotinate [cytosol] + 0.004952 calcium(2+) [cytosol] + 0.000223 chorismate(2-) [cytosol] + 0.004952 chloride [cytosol] + 0.000168 coenzyme A(4-) [cytosol] + 2.4e-05 cobalt(2+) [cytosol] + 0.129799 CTP(4-) [cytosol] + 0.000674 copper(2+) [cytosol] + 0.088988 L-cysteine zwitterion [cytosol] + 0.024805 dATP(4-) [cytosol] + 0.025612 dCTP(4-) [cytosol] + 0.025612 dGTP(4-) [cytosol] + 0.024805 dTTP(4-) [cytosol] + 0.000223 enterobactin [cytosol] + 0.006388 iron(2+) [cytosol] + 0.007428 iron(3+) [cytosol] + 0.255712 L-glutamine [cytosol] + 0.255712 L-glutamate(1-) [cytosol] + 0.595297 glycine [cytosol] + 0.000223 glutathionate(1-) [cytosol] + 0.209121 GTP(4-) [cytosol] + 70.0288 H2O [cytosol] + 0.000223 ferroheme o(2-) [cytosol] + 0.092056 L-histidine zwitterion [cytosol] + 0.282306 L-isoleucine zwitterion [cytosol] + 0.18569 potassium(1+) [cytosol] + 0.437778 L-leucine zwitterion [cytosol] + 0.333448 L-lysinium(1+) [cytosol] + 3.1e-05 malonyl-CoA(5-) [cytosol] + 0.149336 L-methionine [cytosol] + 0.008253 magnesium(2+) [cytosol] + 0.000223 (6R)-5,10-methylenetetrahydrofolate(2-) [cytosol] + 0.000658 manganese(2+) [cytosol] + 7e-06 molybdate [cytosol] + 0.000223 menaquinol-8 [cytosol] + 0.001787 NAD(1-) [cytosol] + 4.5e-05 NADH(2-) [cytosol] + 0.000112 NADP(3-) [cytosol] + 0.000335 NADPH(4-) [cytosol] + 0.012379 ammonium [cytosol] + 0.000307 nickel(2+) [cytosol] + 0.044164 1,2-dihexadecanoyl-sn-glycero-3-phosphoethanolamine zwitterion [periplasm] + 0.180021 L-phenylalanine zwitterion [cytosol] + 0.000223 ferroheme b(2-) [cytosol] + 0.214798 L-proline [cytosol] + 0.03327 1,4-butanediammonium [cytosol] + 0.000223 pyridoxal 5'-phosphate(2-) [cytosol] + 0.000223 ubiquinol-8 [cytosol] + 0.000223 riboflavin [cytosol] + 0.209684 L-serine [cytosol] + 0.000223 siroheme(8-) [cytosol] + 0.004126 sulfate [cytosol] + 0.006744 spermidine(3+) [cytosol] + 9.8e-05 succinyl-CoA(5-) [cytosol] + 0.000223 (6S)-5,6,7,8-tetrahydrofolate(2-) [cytosol] + 0.000223 thiamine(1+) diphosphate(3-) [cytosol] + 0.246506 L-threonine zwitterion [cytosol] + 0.055234 L-tryptophan zwitterion [cytosol] + 0.133993 L-tyrosine [cytosol] + 5.5e-05 ditrans,polycis-undecaprenyl diphosphate(3-) [cytosol] + 0.140101 UTP(4-) [cytosol] + 0.411184 L-valine zwitterion [cytosol] + 0.000324 zinc(2+) [cytosol] -> 75.3772 ADP(3-) [cytosol] + 75.3772 hydron [cytosol] + 75.3732 phosphate [cytosol] + 0.749831 diphosphate(3-) [cytosol]. Biomass reaction, no gene assigned.